Transport, periplasmatic in Helicobacter pylori Hp H 36
Subsystem of AGORA2 Helicobacter pylori Hp H 36, a genome-scale metabolic model of Helicobacter pylori Hp H 36, version 2.01. It holds 211 reactions.
Reactions are grouped by the subsystem they have in other AGORA2 strains.

reaction | equation | compartment | EC | gene rule | PMID
7A_CZPtex: 7-Aminoclonazepam diffusion extracellular to periplasm | 7-Aminoclonazepam [extracellular] <=> 7-Aminoclonazepam [periplasm] | several | - | - | -
t7ACZPpp: 7-Aminoclonazepam transport, reversible, hypothetical reaction, periplasmatic | 7-Aminoclonazepam [periplasm] <=> 7-Aminoclonazepam [cytoplasm] | several | - | - | -
ACACtex: acetoacetate diffusion extracellular to periplasm | Acetoacetate [extracellular] <=> Acetoacetate [periplasm] | several | - | - | -
ACACt2pp: Acetoacetate Transport via Proton Symport, periplasmatic | Acetoacetate [periplasm] + proton [periplasm] <=> Acetoacetate [cytoplasm] + proton [cytoplasm] | several | - | - | -
ACtex: acetate diffusion extracellular to periplasm | Acetate [extracellular] <=> Acetate [periplasm] | several | - | - | -
ACtrpp: acetate transporter, periplasmatic | Acetate [periplasm] <=> Acetate [cytoplasm] | several | - | - | -
ADEtex: Adenine diffusion extracellular to periplasm | Adenine [extracellular] <=> Adenine [periplasm] | several | - | - | -
ADOCBLtex: Adenosylcobalamin diffusion extracellular to periplasm | Adenosylcobalamin [extracellular] <=> Adenosylcobalamin [periplasm] | several | - | - | -
ADOCBLabcpp: Adenosylcobalamin transport via ABC system, periplasmatic | Adenosylcobalamin [periplasm] + ATP [cytoplasm] + Water [cytoplasm] => Adenosylcobalamin [cytoplasm] + ADP [cytoplasm] + proton [cytoplasm] + hydrogenphosphate [cytoplasm] | several | - | - | -
AKGtex: 2-Oxoglutarate diffusion extracellular to periplasm | 2-Oxoglutarate [extracellular] <=> 2-Oxoglutarate [periplasm] | several | - | - | -
AKGt2rpp: 2-oxoglutarate reversible transport via symport, periplasmatic | 2-Oxoglutarate [periplasm] + proton [periplasm] <=> 2-Oxoglutarate [cytoplasm] + proton [cytoplasm] | several | - | - | -
ALAASPtex: L-alanyl-L-aspartate diffusion extracellular to periplasm | L-alanyl-L-aspartate [extracellular] <=> L-alanyl-L-aspartate [periplasm] | several | - | - | -
ALAASPabcpp: L-alanyl-L-aspartate transport via ABC system, periplasmatic | L-alanyl-L-aspartate [periplasm] + ATP [cytoplasm] + Water [cytoplasm] => ADP [cytoplasm] + L-alanyl-L-aspartate [cytoplasm] + proton [cytoplasm] + hydrogenphosphate [cytoplasm] | several | - | - | -
ALAGLNtex: L-alanyl-L-glutamine diffusion extracellular to periplasm | L-alanyl-L-glutamine [extracellular] <=> L-alanyl-L-glutamine [periplasm] | several | - | - | -
ALAGLNabcpp: L-alanyl-L-glutamine transport via ABC system, periplasmatic | L-alanyl-L-glutamine [periplasm] + ATP [cytoplasm] + Water [cytoplasm] => ADP [cytoplasm] + L-alanyl-L-glutamine [cytoplasm] + proton [cytoplasm] + hydrogenphosphate [cytoplasm] | several | - | - | -
ALAGLUtex: L-alanyl-L-glutamate diffusion extracellular to periplasm | L-alanyl-L-glutamate [extracellular] <=> L-alanyl-L-glutamate [periplasm] | several | - | - | -
ALAGLUabcpp: L-alanyl-L-glutamate transport via ABC system, periplasmatic | L-alanyl-L-glutamate [periplasm] + ATP [cytoplasm] + Water [cytoplasm] => ADP [cytoplasm] + L-alanyl-L-glutamate [cytoplasm] + proton [cytoplasm] + hydrogenphosphate [cytoplasm] | several | - | - | -
ALAGLYtex: L-alanylglycine diffusion extracellular to periplasm | L-alanylglycine [extracellular] <=> L-alanylglycine [periplasm] | several | - | - | -
ALAGLYabcpp: L-alanylglycine transport via ABC system, periplasmatic | L-alanylglycine [periplasm] + ATP [cytoplasm] + Water [cytoplasm] => ADP [cytoplasm] + L-alanylglycine [cytoplasm] + proton [cytoplasm] + hydrogenphosphate [cytoplasm] | several | - | - | -
ALAHIStex: L-alanyl-L-histidine diffusion extracellular to periplasm | L-alanyl-L-histidine [extracellular] <=> L-alanyl-L-histidine [periplasm] | several | - | - | -
ALAHISabcpp: L-alanyl-L-histidine transport via ABC system, periplasmatic | L-alanyl-L-histidine [periplasm] + ATP [cytoplasm] + Water [cytoplasm] => ADP [cytoplasm] + L-alanyl-L-histidine [cytoplasm] + proton [cytoplasm] + hydrogenphosphate [cytoplasm] | several | - | - | -
ALALEUtex: L-alanyl-L-leucine diffusion extracellular to periplasm | L-alanyl-L-leucine [extracellular] <=> L-alanyl-L-leucine [periplasm] | several | - | - | -
ALALEUabcpp: L-alanyl-L-leucine transport via ABC system, periplasmatic | L-alanyl-L-leucine [periplasm] + ATP [cytoplasm] + Water [cytoplasm] => ADP [cytoplasm] + L-alanyl-L-leucine [cytoplasm] + proton [cytoplasm] + hydrogenphosphate [cytoplasm] | several | - | - | -
ALATHRtex: L-alanyl-L-threonine diffusion extracellular to periplasm | L-alanyl-L-threonine [extracellular] <=> L-alanyl-L-threonine [periplasm] | several | - | - | -
ALATHRabcpp: L-alanyl-L-threonine transport via ABC system, periplasmatic | L-alanyl-L-threonine [periplasm] + ATP [cytoplasm] + Water [cytoplasm] => ADP [cytoplasm] + L-alanyl-L-threonine [cytoplasm] + proton [cytoplasm] + hydrogenphosphate [cytoplasm] | several | - | - | -
ALA_Ltex: L-alanine diffusion extracellular to periplasm | L-alanine [extracellular] <=> L-alanine [periplasm] | several | - | - | -
ALAt2rpp: L-Alanine Reversible Transport via Proton Symport, periplasmatic | L-alanine [periplasm] + proton [periplasm] <=> L-alanine [cytoplasm] + proton [cytoplasm] | several | - | - | -
ANZPtex: 7-Amino Nitrozepam diffusion extracellular to periplasm | 7-Amino Nitrozepam [extracellular] <=> 7-Amino Nitrozepam [periplasm] | several | - | - | -
tANZPpp: 7-Amino Nitrozepam transport, reversible, hypothetical reaction, periplasmatic | 7-Amino Nitrozepam [periplasm] <=> 7-Amino Nitrozepam [cytoplasm] | several | - | - | -
ARG_Ltex: L-arginine diffusion extracellular to periplasm | L-arginine [extracellular] <=> L-arginine [periplasm] | several | - | - | -
ARGt2pp: L arginine transport in via proton symport, periplasmatic | L-arginine [periplasm] + proton [periplasm] => L-arginine [cytoplasm] + proton [cytoplasm] | several | - | - | -
ASN_Ltex: L-asparagine diffusion extracellular to periplasm | L-asparagine [extracellular] <=> L-asparagine [periplasm] | several | - | - | -
ASNt2rpp: L-asparagine reversible transport via proton symport, periplasmatic | L-asparagine [periplasm] + proton [periplasm] <=> L-asparagine [cytoplasm] + proton [cytoplasm] | several | - | - | -
ASP_Ltex: L-aspartate diffusion extracellular to periplasm | L-aspartate [extracellular] <=> L-aspartate [periplasm] | several | - | - | -
ASPt2rpp: L-aspartate reversible transport via proton symport, periplasmatic | L-aspartate [periplasm] + proton [periplasm] <=> L-aspartate [cytoplasm] + proton [cytoplasm] | several | - | - | -
BTNtex: Biotin diffusion extracellular to periplasm | Biotin [extracellular] <=> Biotin [periplasm] | several | - | - | -
BUTtex: butyrate diffusion extracellular to periplasm | Butyrate [extracellular] <=> Butyrate [periplasm] | several | - | - | -
BUTt2rpp: Butyrate Transport via Proton Symport, Reversible, periplasmatic | Butyrate [periplasm] + proton [periplasm] <=> Butyrate [cytoplasm] + proton [cytoplasm] | several | - | - | -
BZAMt2rpp: Benzamide transport via proton symport, periplasm | Benzamide [periplasm] + proton [periplasm] <=> Benzamide [cytoplasm] + proton [cytoplasm] | several | - | - | -
BZtepp: beta-glucuronidase reaction product export Benzoate, periplasmatic | benzoate [cytoplasm] => benzoate [periplasm] | several | - | - | -
BZtex: benzoate diffusion extracellular to periplasm | benzoate [extracellular] <=> benzoate [periplasm] | several | - | - | -
C02528tex: chenodeoxycholate diffusion extracellular to periplasm | chenodeoxycholate [extracellular] <=> chenodeoxycholate [periplasm] | several | - | - | -
CA2tex: calcium(2+) diffusion extracellular to periplasm | calcium(2+) [extracellular] <=> calcium(2+) [periplasm] | several | 3.6.3.8 | - | -
CAt4ipp: Calcium transport via proton antiport, irreversible, periplasmatic | calcium(2+) [periplasm] + proton [cytoplasm] => calcium(2+) [cytoplasm] + proton [periplasm] | several | - | - | -
CGLYtex: L-cysteinylglycine diffusion extracellular to periplasm | L-cysteinylglycine [extracellular] <=> L-cysteinylglycine [periplasm] | several | - | - | -
CGLYabcpp: L-cysteinylglycine transport via ABC system, periplasmatic | ATP [cytoplasm] + L-cysteinylglycine [periplasm] + Water [cytoplasm] => ADP [cytoplasm] + L-cysteinylglycine [cytoplasm] + proton [cytoplasm] + hydrogenphosphate [cytoplasm] | several | - | - | -
CHLPHNCLtex: Chloramphenicol diffusion extracellular to periplasm | Chloramphenicol [extracellular] <=> Chloramphenicol [periplasm] | several | - | - | -
tCAPpp: Chloramphenicol transport, reversible, hypothetical reaction, periplasmatic | Chloramphenicol [periplasm] <=> Chloramphenicol [cytoplasm] | several | - | - | -
CHOLATEtex: Cholate diffusion extracellular to periplasm | Cholate [extracellular] <=> Cholate [periplasm] | several | - | - | -
CLtex: Chloride diffusion extracellular to periplasm | Chloride [extracellular] <=> Chloride [periplasm] | several | - | - | -
r2137pp: Major Facilitator(MFS) TCDB:2.A.1.14.6, periplasmatic | Chloride [periplasm] <=> Chloride [cytoplasm] | several | - | - | -
CO2tex: carbon dioxide diffusion extracellular to periplasm | Carbon dioxide [extracellular] <=> Carbon dioxide [periplasm] | several | - | - | -
CO2tpp: CO2 Transporter via Diffusion, periplasmatic | Carbon dioxide [periplasm] <=> Carbon dioxide [cytoplasm] | several | - | - | -
COBALT2tex: Co2+ diffusion extracellular to periplasm | Co2+ [extracellular] <=> Co2+ [periplasm] | several | - | - | -
COBALTt5pp: cobalt transport in/out via permease (no H+), periplasmatic | Co2+ [cytoplasm] <=> Co2+ [periplasm] | several | - | - | -
CU2tex: Cu2+ diffusion extracellular to periplasm | Cu2+ [extracellular] <=> Cu2+ [periplasm] | several | - | - | -
Cuabcpp: Copper transport via ABC system, periplasmatic | ATP [cytoplasm] + Cu2+ [periplasm] + Water [cytoplasm] => ADP [cytoplasm] + Cu2+ [cytoplasm] + proton [cytoplasm] + hydrogenphosphate [cytoplasm] | several | - | - | -
CYS_Ltex: L-cysteine diffusion extracellular to periplasm | L-cysteine [extracellular] <=> L-cysteine [periplasm] | several | - | - | -
CYSt2rpp: L-cysteine reversible transport via proton symport, periplasmatic | L-cysteine [periplasm] + proton [periplasm] <=> L-cysteine [cytoplasm] + proton [cytoplasm] | several | - | - | -
CZPtex: Clonazepam diffusion extracellular to periplasm | Clonazepam [extracellular] <=> Clonazepam [periplasm] | several | - | - | -
tCZPpp: Clonazepam transport, reversible, hypothetical reaction, periplasmatic | Clonazepam [periplasm] <=> Clonazepam [cytoplasm] | several | - | - | -
DCHACtex: deoxycholic acid diffusion extracellular to periplasm | deoxycholic acid [extracellular] <=> deoxycholic acid [periplasm] | several | - | - | -
DGCHOLtex: glycochenodeoxycholate diffusion extracellular to periplasm | glycochenodeoxycholate [extracellular] <=> glycochenodeoxycholate [periplasm] | several | - | - | -
FE2tex: Fe2+ diffusion extracellular to periplasm | Fe2+ [extracellular] <=> Fe2+ [periplasm] | several | - | - | -
FE2abcpp: iron (II) transport via ABC system, periplasmatic | ATP [cytoplasm] + Fe2+ [periplasm] + Water [cytoplasm] => ADP [cytoplasm] + Fe2+ [cytoplasm] + proton [cytoplasm] + hydrogenphosphate [cytoplasm] | several | - | - | -
FE3tex: Fe3+ diffusion extracellular to periplasm | Fe3+ [extracellular] <=> Fe3+ [periplasm] | several | - | - | -
FE3abcpp: iron (III) transport via ABC system, periplasmatic | ATP [cytoplasm] + Fe3+ [periplasm] + Water [cytoplasm] => ADP [cytoplasm] + Fe3+ [cytoplasm] + proton [cytoplasm] + hydrogenphosphate [cytoplasm] | several | 3.6.3.30 | - | -
FOLtex: Folate diffusion extracellular to periplasm | Folate [extracellular] <=> Folate [periplasm] | several | - | - | -
FOLtpp: FOLt, periplasmatic | Folate [periplasm] + proton [periplasm] <=> Folate [cytoplasm] + proton [cytoplasm] | several | - | - | -
FUMtex: Fumarate diffusion extracellular to periplasm | Fumarate [extracellular] <=> Fumarate [periplasm] | several | - | - | -
FUMt2rpp: fumarate reversible transport via symport, periplasmatic | Fumarate [periplasm] + proton [periplasm] <=> Fumarate [cytoplasm] + proton [cytoplasm] | several | - | - | -
GALtex: D-Galactose diffusion extracellular to periplasm | D-Galactose [extracellular] <=> D-Galactose [periplasm] | several | - | - | -
GALt2_2pp: D-Galactose Transport via Proton Symport, periplasmatic | D-Galactose [periplasm] + 2 proton [periplasm] <=> D-Galactose [cytoplasm] + 2 proton [cytoplasm] | several | - | - | -
GCHOLAtex: Glycocholate diffusion extracellular to periplasm | glycocholate [extracellular] <=> glycocholate [periplasm] | several | - | - | -
GLCNtex: D-gluconate diffusion extracellular to periplasm | D-gluconate [extracellular] <=> D-gluconate [periplasm] | several | - | - | -
GLCNt2rpp: D-gluconate transport via proton symport, reversible, periplasmatic | D-gluconate [periplasm] + proton [periplasm] <=> D-gluconate [cytoplasm] + proton [cytoplasm] | several | - | - | -
GLC_Dtex: D-glucose diffusion extracellular to periplasm | D-glucose [extracellular] <=> D-glucose [periplasm] | several | - | - | -
GLCt2pp: D-glucose transport in via proton symport, periplasmatic | D-glucose [periplasm] + proton [periplasm] => D-glucose [cytoplasm] + proton [cytoplasm] | several | - | - | -
GLN_Ltex: L-glutamine diffusion extracellular to periplasm | L-glutamine [extracellular] <=> L-glutamine [periplasm] | several | - | - | -
GLNabcpp: L-glutamine transport via ABC system, periplasmatic | ATP [cytoplasm] + L-glutamine [periplasm] + Water [cytoplasm] => ADP [cytoplasm] + L-glutamine [cytoplasm] + proton [cytoplasm] + hydrogenphosphate [cytoplasm] | several | 3.6.3.21 | - | -
GLU_Ltex: L-glutamate diffusion extracellular to periplasm | L-glutamate [extracellular] <=> L-glutamate [periplasm] | several | - | - | -
GLUt4rpp: Na+/glutamate symport (reversible), periplasmatic | L-glutamate [periplasm] + Sodium [periplasm] <=> L-glutamate [cytoplasm] + Sodium [cytoplasm] | several | - | - | -
GLYASNtex: Glycyl-L-asparagine diffusion extracellular to periplasm | Glycyl-L-asparagine [extracellular] <=> Glycyl-L-asparagine [periplasm] | several | - | - | -
GLYASNabcpp: Glycyl-L-asparagine transport via ABC system, periplasmatic | ATP [cytoplasm] + Glycyl-L-asparagine [periplasm] + Water [cytoplasm] => ADP [cytoplasm] + Glycyl-L-asparagine [cytoplasm] + proton [cytoplasm] + hydrogenphosphate [cytoplasm] | several | - | - | -
GLYASPtex: Glycyl-L-aspartate diffusion extracellular to periplasm | Glycyl-L-aspartate [extracellular] <=> Glycyl-L-aspartate [periplasm] | several | - | - | -
GLYASPabcpp: Glycyl-L-aspartate transport via ABC system, periplasmatic | ATP [cytoplasm] + Glycyl-L-aspartate [periplasm] + Water [cytoplasm] => ADP [cytoplasm] + Glycyl-L-aspartate [cytoplasm] + proton [cytoplasm] + hydrogenphosphate [cytoplasm] | several | - | - | -
GLYBtex: glycine betaine diffusion extracellular to periplasm | glycine betaine [extracellular] <=> glycine betaine [periplasm] | several | - | - | -
GLYBabcpp: Glycine betaine transport via ABC system, periplasmatic | ATP [cytoplasm] + glycine betaine [periplasm] + Water [cytoplasm] => ADP [cytoplasm] + glycine betaine [cytoplasm] + proton [cytoplasm] + hydrogenphosphate [cytoplasm] | several | - | - | -
GLYCYStex: Gly-Cys diffusion extracellular to periplasm | Gly-Cys [extracellular] <=> Gly-Cys [periplasm] | several | - | - | -
GLYCYSabcpp: Gly-Cys ABC transporter, periplasmatic | ATP [cytoplasm] + Gly-Cys [periplasm] + Water [cytoplasm] => ADP [cytoplasm] + Gly-Cys [cytoplasm] + proton [cytoplasm] + hydrogenphosphate [cytoplasm] | several | - | - | -
GLYCtex: Glycerol diffusion extracellular to periplasm | Glycerol [extracellular] <=> Glycerol [periplasm] | several | - | - | -
GLYCtpp: Glycerol Transport via Channel, periplasmatic | Glycerol [cytoplasm] <=> Glycerol [periplasm] | several | - | - | -
GLYGLNtex: Glycyl-L-glutamine diffusion extracellular to periplasm | Glycyl-L-glutamine [extracellular] <=> Glycyl-L-glutamine [periplasm] | several | - | - | -
GLYGLNabcpp: Glycyl-L-glutamine transport via ABC system, periplasmatic | ATP [cytoplasm] + Glycyl-L-glutamine [periplasm] + Water [cytoplasm] => ADP [cytoplasm] + Glycyl-L-glutamine [cytoplasm] + proton [cytoplasm] + hydrogenphosphate [cytoplasm] | several | - | - | -
GLYGLUtex: Glycyl-L-glutamate diffusion extracellular to periplasm | Glycyl-L-glutamate [extracellular] <=> Glycyl-L-glutamate [periplasm] | several | - | - | -
GLYGLUabcpp: Glycyl-L-glutamate transport via ABC system, periplasmatic | ATP [cytoplasm] + Glycyl-L-glutamate [periplasm] + Water [cytoplasm] => ADP [cytoplasm] + Glycyl-L-glutamate [cytoplasm] + proton [cytoplasm] + hydrogenphosphate [cytoplasm] | several | - | - | -
GLYLEUtex: Glycylleucine diffusion extracellular to periplasm | Glycylleucine [extracellular] <=> Glycylleucine [periplasm] | several | - | - | -
GLYLEUPEPT1tcpp: Transport of Glycylleucine by the Apical Pept1 Amino Acid Transporters, periplasmatic | Glycylleucine [periplasm] + proton [periplasm] => Glycylleucine [cytoplasm] + proton [cytoplasm] | several | - | - | -
GLYMETtex: Glycyl-L-methionine diffusion extracellular to periplasm | Glycyl-L-methionine [extracellular] <=> Glycyl-L-methionine [periplasm] | several | - | - | -
GLYMETabcpp: Glycyl-L-methionine transport via ABC system, periplasmatic | ATP [cytoplasm] + Glycyl-L-methionine [periplasm] + Water [cytoplasm] => ADP [cytoplasm] + Glycyl-L-methionine [cytoplasm] + proton [cytoplasm] + hydrogenphosphate [cytoplasm] | several | - | - | -
GLYPHEtex: Glycylphenylalanine diffusion extracellular to periplasm | Glycylphenylalanine [extracellular] <=> Glycylphenylalanine [periplasm] | several | - | - | -
GLYPHEabcpp: Glycyl-L-phenylalanine transport via ABC system, periplasmatic | ATP [cytoplasm] + Glycylphenylalanine [periplasm] + Water [cytoplasm] => ADP [cytoplasm] + Glycylphenylalanine [cytoplasm] + proton [cytoplasm] + hydrogenphosphate [cytoplasm] | several | - | - | -
GLYPROtex: Glycylproline diffusion extracellular to periplasm | Glycylproline [extracellular] <=> Glycylproline [periplasm] | several | - | - | -
GLYPROabcpp: Glycyl-L-proline transport via ABC system, periplasmatic | ATP [cytoplasm] + Glycylproline [periplasm] + Water [cytoplasm] => ADP [cytoplasm] + Glycylproline [cytoplasm] + proton [cytoplasm] + hydrogenphosphate [cytoplasm] | several | - | - | -
GLYTYRtex: Glycyl-L-tyrosine diffusion extracellular to periplasm | Glycyl-L-tyrosine [extracellular] <=> Glycyl-L-tyrosine [periplasm] | several | - | - | -
GLYTYRabcpp: Glycyl-L-tyrosine transport via ABC system, periplasmatic | ATP [cytoplasm] + Glycyl-L-tyrosine [periplasm] + Water [cytoplasm] => ADP [cytoplasm] + Glycyl-L-tyrosine [cytoplasm] + proton [cytoplasm] + hydrogenphosphate [cytoplasm] | several | - | - | -
GLYtex: Glycine diffusion extracellular to periplasm | Glycine [extracellular] <=> Glycine [periplasm] | several | - | - | -
H2Otex: Water diffusion extracellular to periplasm | Water [extracellular] <=> Water [periplasm] | several | - | - | -
H2Otpp: H2O Transport via Diffusion, periplasmatic | Water [periplasm] <=> Water [cytoplasm] | several | - | - | -
H2Stex: Hydrogen sulfide diffusion extracellular to periplasm | Hydrogen sulfide [extracellular] <=> Hydrogen sulfide [periplasm] | several | - | - | -
H2Stpp: h2s transport (diffusion), periplasmatic | Hydrogen sulfide [periplasm] <=> Hydrogen sulfide [cytoplasm] | several | - | - | -
HIS_Ltex: L-histidine diffusion extracellular to periplasm | L-histidine [extracellular] <=> L-histidine [periplasm] | several | - | - | -
HISt2rpp: L-histidine reversible transport via proton symport, periplasmatic | proton [periplasm] + L-histidine [periplasm] <=> proton [cytoplasm] + L-histidine [cytoplasm] | several | - | - | -
HXANtex: Hypoxanthine diffusion extracellular to periplasm | Hypoxanthine [extracellular] <=> Hypoxanthine [periplasm] | several | - | - | -
HYXNtpp: Hypoxanthine Transport, periplasmatic | Hypoxanthine [periplasm] <=> Hypoxanthine [cytoplasm] | several | - | - | -
Htex: proton diffusion extracellular to periplasm | proton [extracellular] <=> proton [periplasm] | several | - | - | -
ILE_Ltex: L-isoleucine diffusion extracellular to periplasm | L-isoleucine [extracellular] <=> L-isoleucine [periplasm] | several | - | - | -
ILEt2rpp: L-isoleucine reversible transport via proton symport, periplasmatic | proton [periplasm] + L-isoleucine [periplasm] <=> proton [cytoplasm] + L-isoleucine [cytoplasm] | several | - | - | -
Ktex: potassium diffusion extracellular to periplasm | potassium [extracellular] <=> potassium [periplasm] | several | - | - | -
Kt1rpp: potassium transport via uniport reversible (facilitated diffusion), periplasmatic | potassium [periplasm] <=> potassium [cytoplasm] | several | - | - | -
ZN2t4pp: ZN2t4, periplasmatic | proton [periplasm] + potassium [periplasm] + Zinc [cytoplasm] <=> proton [cytoplasm] + potassium [cytoplasm] + Zinc [periplasm] | several | - | - | -
ZN2tex: Zinc diffusion extracellular to periplasm | Zinc [extracellular] <=> Zinc [periplasm] | several | - | - | -
LAC_Ltex: L-lactate diffusion extracellular to periplasm | L-lactate [extracellular] <=> L-lactate [periplasm] | several | - | - | -
L_LACt2rpp: L-Lactate Reversible Transport via Proton Symport, periplasmatic | proton [periplasm] + L-lactate [periplasm] <=> proton [cytoplasm] + L-lactate [cytoplasm] | several | - | - | -
LEU_Ltex: L-leucine diffusion extracellular to periplasm | L-leucine [extracellular] <=> L-leucine [periplasm] | several | - | - | -
LEUt2rpp: L-leucine reversible transport via proton symport, periplasmatic | proton [periplasm] + L-leucine [periplasm] <=> proton [cytoplasm] + L-leucine [cytoplasm] | several | - | - | -
LYS_Ltex: L-lysine diffusion extracellular to periplasm | L-lysine [extracellular] <=> L-lysine [periplasm] | several | - | - | -
LYSt3rpp: L-lysine transport out via proton antiport reversible, periplasmatic | proton [periplasm] + L-lysine [cytoplasm] <=> proton [cytoplasm] + L-lysine [periplasm] | several | - | - | -
M01989tex: Glycodeoxycholic Acid diffusion extracellular to periplasm | Glycodeoxycholic Acid [extracellular] <=> Glycodeoxycholic Acid [periplasm] | several | - | - | -
MAL_Ltex: (S)-malate(2-) diffusion extracellular to periplasm | L-malate [extracellular] <=> L-malate [periplasm] | several | - | - | -
MALNAtpp: na1[c]/malate symporter, periplasmatic | L-malate [periplasm] + Sodium [periplasm] <=> L-malate [cytoplasm] + Sodium [cytoplasm] | several | - | - | -
MALt2rpp: L-malate reversible transport via proton symport, periplasmatic | proton [periplasm] + L-malate [periplasm] <=> proton [cytoplasm] + L-malate [cytoplasm] | several | - | - | -
METALAtex: L-methionyl-L-alanine diffusion extracellular to periplasm | L-methionyl-L-alanine [extracellular] <=> L-methionyl-L-alanine [periplasm] | several | - | - | -
METALAabcpp: L-methionyl-L-alanine transport via ABC system, periplasmatic | ATP [cytoplasm] + Water [cytoplasm] + L-methionyl-L-alanine [periplasm] => ADP [cytoplasm] + proton [cytoplasm] + L-methionyl-L-alanine [cytoplasm] + hydrogenphosphate [cytoplasm] | several | - | - | -
METSOX_R_Ltex: L-methionine-R-sulfoxide diffusion extracellular to periplasm | L-methionine-R-sulfoxide [extracellular] <=> L-methionine-R-sulfoxide [periplasm] | several | - | - | -
METSOX2abcpp: L-methionine R-oxide transport via ABC system, periplasmatic | ATP [cytoplasm] + Water [cytoplasm] + L-methionine-R-sulfoxide [periplasm] => ADP [cytoplasm] + proton [cytoplasm] + L-methionine-R-sulfoxide [cytoplasm] + hydrogenphosphate [cytoplasm] | several | - | - | -
METSOX_S_Ltex: L-Methionine Sulfoxide diffusion extracellular to periplasm | L-Methionine Sulfoxide [extracellular] <=> L-Methionine Sulfoxide [periplasm] | several | - | - | -
METSOX1abcpp: L-methionine S-oxide transport via ABC system, periplasmatic | ATP [cytoplasm] + Water [cytoplasm] + L-Methionine Sulfoxide [periplasm] => ADP [cytoplasm] + proton [cytoplasm] + L-Methionine Sulfoxide [cytoplasm] + hydrogenphosphate [cytoplasm] | several | - | - | -
MET_Dtex: D-Methionine diffusion extracellular to periplasm | D-Methionine [extracellular] <=> D-Methionine [periplasm] | several | - | - | -
METDabcpp: D-methionine transport via ABC system, periplasmatic | ATP [cytoplasm] + Water [cytoplasm] + D-Methionine [periplasm] => ADP [cytoplasm] + proton [cytoplasm] + D-Methionine [cytoplasm] + hydrogenphosphate [cytoplasm] | several | - | - | -
MET_Ltex: L-methionine diffusion extracellular to periplasm | L-methionine [extracellular] <=> L-methionine [periplasm] | several | - | - | -
METabcpp: L-methionine transport via ABC system, periplasmatic | ATP [cytoplasm] + Water [cytoplasm] + L-methionine [periplasm] => ADP [cytoplasm] + proton [cytoplasm] + L-methionine [cytoplasm] + hydrogenphosphate [cytoplasm] | several | - | - | -
MG2tex: magnesium diffusion extracellular to periplasm | magnesium [extracellular] <=> magnesium [periplasm] | several | - | - | -
MG2abcpp: magnesium transport via ABC system, periplasmatic | ATP [cytoplasm] + Water [cytoplasm] + magnesium [periplasm] => ADP [cytoplasm] + proton [cytoplasm] + magnesium [cytoplasm] + hydrogenphosphate [cytoplasm] | several | - | - | -
MGt5pp: magnesium transport in/out via permease (no H+), periplasmatic | magnesium [cytoplasm] <=> magnesium [periplasm] | several | - | - | -
MK8tpp: Menaquinone Secretion/ Uptake (Menaquinone 8), periplasmatic | Menaquinone 8 [cytoplasm] <=> Menaquinone 8 [periplasm] | several | - | - | -
MQN8tex: Menaquinone 8 diffusion extracellular to periplasm | Menaquinone 8 [extracellular] <=> Menaquinone 8 [periplasm] | several | - | - | -
MN2tex: Mn2+ diffusion extracellular to periplasm | Mn2+ [extracellular] <=> Mn2+ [periplasm] | several | - | - | -
MNt2pp: manganese transport in via proton symport, periplasmatic | proton [periplasm] + Mn2+ [periplasm] => proton [cytoplasm] + Mn2+ [cytoplasm] | several | - | - | -
NA1tex: Sodium diffusion extracellular to periplasm | Sodium [extracellular] <=> Sodium [periplasm] | several | - | - | -
NARKpp: nark, periplasmatic | Nitrite [cytoplasm] => Nitrite [periplasm] | several | - | - | -
NO2tex: Nitrite diffusion extracellular to periplasm | Nitrite [extracellular] <=> Nitrite [periplasm] | several | - | - | -
NAt3pp: sodium transport out via proton antiport, periplasmatic | proton [periplasm] + Sodium [cytoplasm] => proton [cytoplasm] + Sodium [periplasm] | several | - | - | -
NCAMt2rpp: Nicotinamide transport by proton symport reversible, periplasmatic | proton [cytoplasm] + Nicotinamide [cytoplasm] <=> proton [periplasm] + Nicotinamide [periplasm] | several | - | - | -
NCAMtex: Nicotinamide diffusion extracellular to periplasm | Nicotinamide [extracellular] <=> Nicotinamide [periplasm] | several | - | - | -
NCHLPHNCLtex: Nitrosochloramphenicol diffusion extracellular to periplasm | Nitrosochloramphenicol [extracellular] <=> Nitrosochloramphenicol [periplasm] | several | - | - | -
tNCAPpp: Nitrosochloramphenicol transport, reversible, hypothetical reaction, periplasmatic | Nitrosochloramphenicol [periplasm] <=> Nitrosochloramphenicol [cytoplasm] | several | - | - | -
NH4tbpp: Transport of Ammonium ion, periplasmatic | Ammonium [periplasm] <=> Ammonium [cytoplasm] | several | - | - | -
NH4tex: Ammonium diffusion extracellular to periplasm | Ammonium [extracellular] <=> Ammonium [periplasm] | several | - | - | -
NI2tex: nickel diffusion extracellular to periplasm | nickel [extracellular] <=> nickel [periplasm] | several | - | - | -
NIabcpp: nickel transport via ABC system, periplasmatic | ATP [cytoplasm] + Water [cytoplasm] + nickel [periplasm] => ADP [cytoplasm] + proton [cytoplasm] + nickel [cytoplasm] + hydrogenphosphate [cytoplasm] | several | - | - | -
NZPtex: Nitrazepam, Benzalin, Neozepam diffusion extracellular to periplasm | Nitrazepam, Benzalin, Neozepam [extracellular] <=> Nitrazepam, Benzalin, Neozepam [periplasm] | several | - | - | -
tNZPpp: Nitrazepam transport, reversible, hypothetical reaction, periplasmatic | Nitrazepam, Benzalin, Neozepam [periplasm] <=> Nitrazepam, Benzalin, Neozepam [cytoplasm] | several | - | - | -
O2t5ipp: O2 transport in via diffusion, periplasmatic | O2 [periplasm] => O2 [cytoplasm] | several | - | - | -
O2tex: O2 diffusion extracellular to periplasm | O2 [extracellular] <=> O2 [periplasm] | several | - | - | -
PHEMEtex: Protoheme diffusion extracellular to periplasm | Protoheme [extracellular] <=> Protoheme [periplasm] | several | - | - | -
HEMEtipp: Heme transport via ABC system, periplasmatic | ATP [cytoplasm] + Water [cytoplasm] + Protoheme [periplasm] => ADP [cytoplasm] + proton [cytoplasm] + Protoheme [cytoplasm] + hydrogenphosphate [cytoplasm] | several | - | - | -
PHE_Ltex: L-phenylalanine diffusion extracellular to periplasm | L-phenylalanine [extracellular] <=> L-phenylalanine [periplasm] | several | - | - | -
PHEt2rpp: L-phenylalanine reversible transport via proton symport, periplasmatic | proton [periplasm] + L-phenylalanine [periplasm] <=> proton [cytoplasm] + L-phenylalanine [cytoplasm] | several | - | - | -
PIMEtex: Pimelate diffusion extracellular to periplasm | Pimelate [extracellular] <=> Pimelate [periplasm] | several | - | - | -
PIMEtrpp: pimelate transport via diffusion, reversible, periplasmatic | Pimelate [periplasm] <=> Pimelate [cytoplasm] | several | - | - | -
PIt6bpp: Transport of Orthophosphate, periplasmatic | proton [periplasm] + hydrogenphosphate [periplasm] <=> proton [cytoplasm] + hydrogenphosphate [cytoplasm] | several | - | - | -
PItex: hydrogenphosphate diffusion extracellular to periplasm | hydrogenphosphate [extracellular] <=> hydrogenphosphate [periplasm] | several | - | - | -
PNTO_Rtex: (R)-Pantothenate diffusion extracellular to periplasm | (R)-Pantothenate [extracellular] <=> (R)-Pantothenate [periplasm] | several | - | - | -
PNTOt4pp: Pantothenate sodium symporter, periplasmatic | Sodium [periplasm] + (R)-Pantothenate [periplasm] => Sodium [cytoplasm] + (R)-Pantothenate [cytoplasm] | several | - | - | -
PPIt2epp: Diphosphate export via proton symport, periplasmatic | proton [cytoplasm] + Diphosphate [cytoplasm] => proton [periplasm] + Diphosphate [periplasm] | several | - | - | -
PPItex: Diphosphate diffusion extracellular to periplasm | Diphosphate [extracellular] <=> Diphosphate [periplasm] | several | - | - | -
PRO_Ltex: L-proline diffusion extracellular to periplasm | L-proline [extracellular] <=> L-proline [periplasm] | several | - | - | -
PROPAT4tepp: Transport of Proline via Pat4, periplasmatic | L-proline [periplasm] <=> L-proline [cytoplasm] | several | - | - | -
PROabcpp: L-proline transport via ABC system, periplasmatic | ATP [cytoplasm] + Water [cytoplasm] + L-proline [periplasm] => ADP [cytoplasm] + proton [cytoplasm] + hydrogenphosphate [cytoplasm] + L-proline [cytoplasm] | several | - | - | -
PROt2pp: L proline transport in via proton symport, periplasmatic | proton [periplasm] + L-proline [periplasm] => proton [cytoplasm] + L-proline [cytoplasm] | several | - | - | -
PROt4pp: Na+/Proline-L Symporter, periplasmatic | Sodium [periplasm] + L-proline [periplasm] => Sodium [cytoplasm] + L-proline [cytoplasm] | several | - | - | -
PTRCtex: Putrescine diffusion extracellular to periplasm | Putrescine [extracellular] <=> Putrescine [periplasm] | several | - | - | -
PTRCt2pp: putrescine transport in via proton symport, periplasmatic | proton [periplasm] + Putrescine [periplasm] => proton [cytoplasm] + Putrescine [cytoplasm] | several | - | - | -
PYDXNtex: Pyridoxine diffusion extracellular to periplasm | Pyridoxine [extracellular] <=> Pyridoxine [periplasm] | several | - | - | -
PYDXNabcpp: Pyridoxine transport via ECF transporter, periplasmatic | ATP [cytoplasm] + Water [cytoplasm] + Pyridoxine [periplasm] => ADP [cytoplasm] + proton [cytoplasm] + hydrogenphosphate [cytoplasm] + Pyridoxine [cytoplasm] | several | - | - | -
PYRtex: pyruvate diffusion extracellular to periplasm | Pyruvate [extracellular] <=> Pyruvate [periplasm] | several | - | - | -
PYRt2rpp: Transport of Pyruvate Reversible via Proton Symport, periplasmatic | proton [periplasm] + Pyruvate [periplasm] <=> proton [cytoplasm] + Pyruvate [cytoplasm] | several | - | - | -
RIBFLVtex: Riboflavin diffusion extracellular to periplasm | Riboflavin [extracellular] <=> Riboflavin [periplasm] | several | - | - | -
RIBFLVt2rpp: riboflavin transport in via proton symport reversible, periplasmatic | proton [periplasm] + Riboflavin [periplasm] <=> proton [cytoplasm] + Riboflavin [cytoplasm] | several | - | - | -
SER_Ltex: L-serine diffusion extracellular to periplasm | L-serine [extracellular] <=> L-serine [periplasm] | several | - | - | -
r2471pp: Major Facilitator (Mfs) Tcdb:2.A.18.8.1, periplasmatic | proton [periplasm] + L-serine [periplasm] => proton [cytoplasm] + L-serine [cytoplasm] | several | - | - | -
r2526pp: Major Facilitator (Mfs) Tcdb:2.A.1.44.1, periplasmatic | L-serine [periplasm] <=> L-serine [cytoplasm] | several | - | - | -
SO4tex: sulfate diffusion extracellular to periplasm | sulfate [extracellular] <=> sulfate [periplasm] | several | - | - | -
SO4t2pp: sulfate transport in via proton symport, periplasmatic | proton [periplasm] + sulfate [periplasm] <=> proton [cytoplasm] + sulfate [cytoplasm] | several | - | - | -
SPMDtex: Spermidine diffusion extracellular to periplasm | Spermidine [extracellular] <=> Spermidine [periplasm] | several | - | - | -
SPMDabcpp: spermidine transport via ABC system, periplasmatic | ATP [cytoplasm] + Water [cytoplasm] + Spermidine [periplasm] => ADP [cytoplasm] + proton [cytoplasm] + hydrogenphosphate [cytoplasm] + Spermidine [cytoplasm] | several | 3.6.3.31 | - | -
SUCCtex: Succinate diffusion extracellular to periplasm | Succinate [extracellular] <=> Succinate [periplasm] | several | - | - | -
SUCCt2rpp: succinate transport via proton symport, periplasmatic | proton [periplasm] + Succinate [periplasm] <=> proton [cytoplasm] + Succinate [cytoplasm] | several | - | - | -
TAURtex: Taurine diffusion extracellular to periplasm | Taurine [extracellular] <=> Taurine [periplasm] | several | - | - | -
TCHOLAtex: Taurocholate diffusion extracellular to periplasm | taurocholate [extracellular] <=> taurocholate [periplasm] | several | - | - | -
TDCHOLAtex: taurochenodeoxycholate diffusion extracellular to periplasm | taurochenodeoxycholate [extracellular] <=> taurochenodeoxycholate [periplasm] | several | - | - | -
TDECHOLAtex: Taurodeoxycholic acid diffusion extracellular to periplasm | Taurodeoxycholic acid [extracellular] <=> Taurodeoxycholic acid [periplasm] | several | - | - | -
THMtex: Thiamin diffusion extracellular to periplasm | Thiamin [extracellular] <=> Thiamin [periplasm] | several | - | - | -
THMt3pp: Thiamine Transport in via Proton Antiport, periplasmatic | proton [cytoplasm] + Thiamin [periplasm] <=> proton [periplasm] + Thiamin [cytoplasm] | several | - | - | -
THYMDtex: Thymidine diffusion extracellular to periplasm | Thymidine [extracellular] <=> Thymidine [periplasm] | several | - | - | -
THMDt2rpp: Thymidine Transport in via Proton Symport Reversible, periplasmatic | proton [periplasm] + Thymidine [periplasm] <=> proton [cytoplasm] + Thymidine [cytoplasm] | several | - | - | -
UREAtex: Urea diffusion extracellular to periplasm | Urea [extracellular] <=> Urea [periplasm] | several | - | - | -
UREAtpp: Urea Transport via Facilitate Diffusion, periplasmatic | Urea [periplasm] <=> Urea [cytoplasm] | several | - | - | -
VAL_Ltex: L-valine diffusion extracellular to periplasm | L-valine [extracellular] <=> L-valine [periplasm] | several | - | - | -
VALt2rpp: L-valine reversible transport via proton symport, periplasmatic | proton [periplasm] + L-valine [periplasm] <=> proton [cytoplasm] + L-valine [cytoplasm] | several | - | - | -